Pathway: Biosynthesis of cofactors - Geoalkalibacter subterraneus (part 2 of 2)
KEGG pathway gsb01240
Organism: Geoalkalibacter subterraneus (Prokaryotes > Bacteria > Thermodesulfobacteriota > Geoalkalibacter)
Projected from a reference pathway through KEGG orthologs, so not all of it need apply to this organism.

[Heme biosynthesis, bacteria, glutamyl-tRNA => coproporphyrin III => heme (module M00926, partly present)]
8. Coproporphyrin III => Fe-coproporphyrin III. Fe-coproporphyrin III + 2 H+ <=> Coproporphyrin III + Fe2+ (R11329, EC 4.99.1.9). Catalysed by protoporphyrin/coproporphyrin ferrochelatase: GSUB_03725.
9. Fe-coproporphyrin III => Heme. Reaction R11522. No gene is listed for this step.

[Thiamine biosynthesis, prokaryotes, AIR (+ DXP/tyrosine) => TMP/TPP (module M00127, partly present)]
1. Sulfur-carrier protein => Adenylyl-[sulfur-carrier protein]. Sulfur-carrier protein + ATP <=> Adenylyl-[sulfur-carrier protein] + Diphosphate (R07459, EC 2.7.7.73). Catalysed by sulfur carrier protein ThiS adenylyltransferase: GSUB_11880.
2. Adenylyl-[sulfur-carrier protein] => Thiocarboxy-[sulfur-carrier protein]. Reaction R07461. No gene is listed for this step.
3. New starting compound: L-Tyrosine => Iminoglycine. L-Tyrosine + S-Adenosyl-L-methionine + Reduced acceptor <=> Iminoglycine + 4-Cresol + 5'-Deoxyadenosine + L-Methionine + Acceptor (R10246, EC 4.1.99.19). Catalysed by 2-iminoacetate synthase: GSUB_11895.
4. 1-Deoxy-D-xylulose 5-phosphate + Iminoglycine + Thiocarboxy-[sulfur-carrier protein] => 2-[(2R,5Z)-2-Carboxy-4-methylthiazol-5(2H)-ylidene]ethyl phosphate. 1-Deoxy-D-xylulose 5-phosphate + Iminoglycine + Thiocarboxy-[sulfur-carrier protein] <=> 2-[(2R,5Z)-2-Carboxy-4-methylthiazol-5(2H)-ylidene]ethyl phosphate + Sulfur-carrier protein + 2 H2O (R10247, EC 2.8.1.10). Catalysed by thiazole synthase: GSUB_11890.
5. 2-[(2R,5Z)-2-Carboxy-4-methylthiazol-5(2H)-ylidene]ethyl phosphate => 2-(2-Carboxy-4-methylthiazol-5-yl)ethyl phosphate. Reaction R09977. No gene is listed for this step.
6. New starting compound: Aminoimidazole ribotide => 4-Amino-2-methyl-5-(phosphooxymethyl)pyrimidine. Aminoimidazole ribotide + S-Adenosyl-L-methionine <=> 4-Amino-2-methyl-5-(phosphooxymethyl)pyrimidine + 5'-Deoxyadenosine + L-Methionine + Formate + CO (R03472, EC 4.1.99.17). Catalysed by phosphomethylpyrimidine synthase: GSUB_13245.
7. 4-Amino-2-methyl-5-(phosphooxymethyl)pyrimidine => 4-Amino-5-hydroxymethyl-2-methylpyrimidine diphosphate. ATP + 4-Amino-2-methyl-5-(phosphooxymethyl)pyrimidine <=> ADP + 4-Amino-5-hydroxymethyl-2-methylpyrimidine diphosphate (R04509, EC 2.7.4.7). Catalysed by hydroxymethylpyrimidine kinase / phosphomethylpyrimidine kinase / thiamine-phosphate diphosphorylase: GSUB_13240.
8. 4-Amino-5-hydroxymethyl-2-methylpyrimidine diphosphate + 2-(2-Carboxy-4-methylthiazol-5-yl)ethyl phosphate => Thiamin monophosphate. 4-Amino-5-hydroxymethyl-2-methylpyrimidine diphosphate + 2-(2-Carboxy-4-methylthiazol-5-yl)ethyl phosphate <=> Thiamin monophosphate + Diphosphate + CO2 (R10712, EC 2.5.1.3). Catalysed by thiamine-phosphate pyrophosphorylase: GSUB_11900; hydroxymethylpyrimidine kinase / phosphomethylpyrimidine kinase / thiamine-phosphate diphosphorylase: GSUB_13240.
9. Thiamin monophosphate => Thiamin diphosphate. ATP + Thiamin monophosphate <=> ADP + Thiamin diphosphate (R00617, EC 2.7.4.16). Catalysed by thiamine-monophosphate kinase: GSUB_15825.

[De novo pyrimidine biosynthesis, glutamine (+ PRPP) => UMP (module M00051, partly present)]
1. L-Glutamine => Carbamoyl phosphate. 2 ATP + L-Glutamine + HCO3- + H2O <=> 2 ADP + Orthophosphate + L-Glutamate + Carbamoyl phosphate (R00575, EC 6.3.5.5). Catalysed by carbamoyl-phosphate synthase large subunit: carB (GSUB_03880), carB (GSUB_09165); carbamoyl-phosphate synthase small subunit: GSUB_09170.
2. Carbamoyl phosphate => N-Carbamoyl-L-aspartate. Carbamoyl phosphate + L-Aspartate <=> Orthophosphate + N-Carbamoyl-L-aspartate (R01397, EC 2.1.3.2). Catalysed by aspartate carbamoyltransferase catalytic subunit: GSUB_09180.
3. N-Carbamoyl-L-aspartate => (S)-Dihydroorotate. (S)-Dihydroorotate + H2O <=> N-Carbamoyl-L-aspartate (R01993, EC 3.5.2.3). Catalysed by dihydroorotase: GSUB_09175.
4. (S)-Dihydroorotate => Orotate. (S)-Dihydroorotate + Fumarate <=> Orotate + Succinate (R01867, EC 1.3.98.1). Catalysed by dihydroorotate dehydrogenase (fumarate): GSUB_01640. Alternatively: (S)-Dihydroorotate + NAD+ <=> Orotate + H+ + NADH (R01869, EC 1.3.1.14). Catalysed by dihydroorotate dehydrogenase (NAD+) catalytic subunit: GSUB_07010.
5. Orotate + 5-Phospho-alpha-D-ribose 1-diphosphate => Orotidine 5'-phosphate. Orotidine 5'-phosphate + Diphosphate <=> Orotate + 5-Phospho-alpha-D-ribose 1-diphosphate (R01870, EC 2.4.2.10). Catalysed by orotate phosphoribosyltransferase: GSUB_09370.
6. Orotidine 5'-phosphate => UMP. Orotidine 5'-phosphate <=> UMP + CO2 (R00965, EC 4.1.1.23). Catalysed by orotidine-5'-phosphate decarboxylase: GSUB_12770.

[Pantothenate biosynthesis, valine/L-aspartate => pantothenate (module M00119, partly present)]
1. L-Valine <=> 3-Methyl-2-oxobutanoic acid. L-Valine + 2-Oxoglutarate <=> 3-Methyl-2-oxobutanoic acid + L-Glutamate (R01214, EC 2.6.1.42). Catalysed by branched-chain amino acid aminotransferase: GSUB_01955, GSUB_04405.
2. 3-Methyl-2-oxobutanoic acid => 2-Dehydropantoate. 5,10-Methylenetetrahydrofolate + 3-Methyl-2-oxobutanoic acid + H2O <=> Tetrahydrofolate + 2-Dehydropantoate (R01226, EC 2.1.2.11). Catalysed by 3-methyl-2-oxobutanoate hydroxymethyltransferase: GSUB_06465.
3. 2-Dehydropantoate => (R)-Pantoate. (R)-Pantoate + NADP+ <=> 2-Dehydropantoate + NADPH + H+ (R02472, EC 1.1.1.169). Catalysed by 2-dehydropantoate 2-reductase: GSUB_00450.
4. New starting compound: L-Aspartate => beta-Alanine. Reaction R00489. No gene is listed for this step.
5. (R)-Pantoate + beta-Alanine => Pantothenate. ATP + (R)-Pantoate + beta-Alanine <=> AMP + Diphosphate + Pantothenate (R02473, EC 6.3.2.1). Catalysed by pantoate--beta-alanine ligase: GSUB_06470.

[Menaquinone biosynthesis, modified futalosine pathway (module M00931, partly present)]
1. Chorismate => 3-[(1-Carboxyvinyl)oxy]benzoate. Chorismate <=> 3-[(1-Carboxyvinyl)oxy]benzoate + H2O (R10666, EC 4.2.1.151). Catalysed by chorismate dehydratase: GSUB_05125.
2. 3-[(1-Carboxyvinyl)oxy]benzoate => 6-Amino-6-deoxyfutalosine. S-Adenosyl-L-methionine + 3-[(1-Carboxyvinyl)oxy]benzoate + H2O <=> 6-Amino-6-deoxyfutalosine + L-Methionine + HCO3- (R10667, EC 2.5.1.120). Catalysed by aminodeoxyfutalosine synthase: GSUB_15775.
3. 6-Amino-6-deoxyfutalosine => Dehypoxanthine futalosine. Reaction R10668. No gene is listed for this step.
4. Dehypoxanthine futalosine => Cyclic dehypoxanthine futalosine. Dehypoxanthine futalosine + S-Adenosyl-L-methionine <=> Cyclic dehypoxanthine futalosine + 5'-Deoxyadenosine + L-Methionine (R08588, EC 1.21.98.1). Catalysed by cyclic dehypoxanthinyl futalosine synthase: GSUB_00800.
5. Cyclic dehypoxanthine futalosine => 1,4-Dihydroxy-6-naphthoate. Cyclic dehypoxanthine futalosine <=> 1,4-Dihydroxy-6-naphthoate + Glycerone (R08589, EC 4.1.99.29). Catalysed by 5,8-dihydroxy-2-naphthoate synthase: GSUB_15920.

[C1-unit interconversion, prokaryotes (module M00140, partly present)]
1. Tetrahydrofolate => 5,10-Methylenetetrahydrofolate. 5,10-Methylenetetrahydrofolate + Glycine + H2O <=> Tetrahydrofolate + L-Serine (R00945, EC 2.1.2.1). Catalysed by glycine hydroxymethyltransferase: glyA (GSUB_07685).
2. 5,10-Methylenetetrahydrofolate <=> 5,10-Methenyltetrahydrofolate. 5,10-Methylenetetrahydrofolate + NADP+ <=> 5,10-Methenyltetrahydrofolate + NADPH (R01220, EC 1.5.1.5). Catalysed by methylenetetrahydrofolate dehydrogenase (NADP+) / methenyltetrahydrofolate cyclohydrolase: GSUB_11725, GSUB_16330.
3. 5,10-Methenyltetrahydrofolate <=> 10-Formyltetrahydrofolate. 5,10-Methenyltetrahydrofolate + H2O <=> 10-Formyltetrahydrofolate + H+ (R01655, EC 3.5.4.9). Catalysed by methylenetetrahydrofolate dehydrogenase (NADP+) / methenyltetrahydrofolate cyclohydrolase: GSUB_11725, GSUB_16330.
4. 10-Formyltetrahydrofolate => Tetrahydrofolate. Reaction R00943. No gene is listed for this step.

[Biotin biosynthesis, pimeloyl-ACP/CoA => biotin (module M00123, partly present)]
1. Pimeloyl-[acyl-carrier protein] => 8-Amino-7-oxononanoate. Reaction R10124. No gene is listed for this step.
2. New starting compound: Pimeloyl-CoA => 8-Amino-7-oxononanoate. Reaction R03210. No gene is listed for this step.
3. 8-Amino-7-oxononanoate => 7,8-Diaminononanoate. S-Adenosyl-L-methionine + 8-Amino-7-oxononanoate <=> S-Adenosyl-4-methylthio-2-oxobutanoate + 7,8-Diaminononanoate (R03231, EC 2.6.1.62). Catalysed by adenosylmethionine---8-amino-7-oxononanoate aminotransferase: GSUB_09020.
4. 7,8-Diaminononanoate => Dethiobiotin. ATP + 7,8-Diaminononanoate + CO2 <=> ADP + Orthophosphate + Dethiobiotin (R03182, EC 6.3.3.3). Catalysed by dethiobiotin synthetase: GSUB_09025.
5. Dethiobiotin => Biotin. Dethiobiotin + Sulfur donor + 2 S-Adenosyl-L-methionine + 2 e- + 2 H+ <=> Biotin + 2 L-Methionine + 2 5'-Deoxyadenosine (R01078, EC 2.8.1.6). Catalysed by biotin synthase: GSUB_07485, GSUB_09030.

[Lipoic acid biosynthesis, plants and bacteria, octanoyl-ACP => dihydrolipoyl-E2/H (module M00881, partly present)]
1. Octanoyl-[acp] => [Lipoyl-carrier protein E2]-N6-octanoyl-L-lysine. Reaction R12427. No gene is listed for this step.
2. [Lipoyl-carrier protein E2]-N6-octanoyl-L-lysine => Enzyme N6-(dihydrolipoyl)lysine. [Lipoyl-carrier protein E2]-N6-octanoyl-L-lysine + [Fe-S] cluster scaffold protein carrying a [4Fe-4S]2+ cluster + 2 S-Adenosyl-L-methionine + 2 Reduced [2Fe-2S] ferredoxin + 8 H+ <=> Enzyme N6-(dihydrolipoyl)lysine + [Fe-S] cluster scaffold protein + 2 Hydrogen sulfide + 4 Fe2+ + 2 L-Methionine + 2 5'-Deoxyadenosine + 2 Oxidized [2Fe-2S] ferredoxin (R12423, EC 2.8.1.8). Catalysed by lipoyl synthase: GSUB_02665.
3. From the substrate of step 1: Octanoyl-[acp] => [Glycine cleavage system H]-N6-octanoyl-L-lysine. Octanoyl-[acp] + Glycine cleavage system H <=> [Glycine cleavage system H]-N6-octanoyl-L-lysine + Acyl-carrier protein (R12428, EC 2.3.1.181). Catalysed by lipoyl(octanoyl) transferase: GSUB_05115.
4. [Glycine cleavage system H]-N6-octanoyl-L-lysine => Dihydrolipoylprotein. [Glycine cleavage system H]-N6-octanoyl-L-lysine + [Fe-S] cluster scaffold protein carrying a [4Fe-4S]2+ cluster + 2 S-Adenosyl-L-methionine + 2 Reduced [2Fe-2S] ferredoxin + 8 H+ <=> Dihydrolipoylprotein + [Fe-S] cluster scaffold protein + 2 Hydrogen sulfide + 4 Fe2+ + 2 L-Methionine + 2 5'-Deoxyadenosine + 2 Oxidized [2Fe-2S] ferredoxin (R12424, EC 2.8.1.8). Catalysed by lipoyl synthase: GSUB_02665.

[Further reactions]
Demethylmenaquinol => Menaquinol. Demethylmenaquinol + S-Adenosyl-L-methionine <=> Menaquinol + S-Adenosyl-L-homocysteine (R09736, EC 2.1.1.163). Catalysed by demethylmenaquinone methyltransferase / 2-methoxy-6-polyprenyl-1,4-benzoquinol methylase: GSUB_12260.
4-Hydroxybenzoate + all-trans-Polyprenyl diphosphate => 4-Hydroxy-3-polyprenylbenzoate. all-trans-Polyprenyl diphosphate + 4-Hydroxybenzoate <=> 4-Hydroxy-3-polyprenylbenzoate + Diphosphate (R05000, EC 2.5.1.39). Catalysed by 4-hydroxybenzoate polyprenyltransferase: GSUB_00730.
4-Hydroxy-3-polyprenylbenzoate => 2-Polyprenylphenol. 2-Polyprenylphenol + CO2 <=> 4-Hydroxy-3-polyprenylbenzoate (R04985, EC 4.1.1.98). Catalysed by 4-hydroxy-3-polyprenylbenzoate decarboxylase: GSUB_00530, GSUB_00725; flavin prenyltransferase: GSUB_00735.
2-Methoxy-6-all-trans-polyprenyl-1,4-benzoquinol => 5-Methoxy-2-methyl-3-(all-trans-polyprenyl)benzene-1,4-diol. S-Adenosyl-L-methionine + 2-Methoxy-6-all-trans-polyprenyl-1,4-benzoquinol <=> S-Adenosyl-L-homocysteine + 5-Methoxy-2-methyl-3-(all-trans-polyprenyl)benzene-1,4-diol (R09737, EC 2.1.1.201). Catalysed by demethylmenaquinone methyltransferase / 2-methoxy-6-polyprenyl-1,4-benzoquinol methylase: GSUB_12260.
6-(Hydroxymethyl)-7,8-dihydropterin => Dihydropteroate. 6-(Hydroxymethyl)-7,8-dihydropterin + 4-Aminobenzoate <=> Dihydropteroate + H2O (R03066, EC 2.5.1.15). Catalysed by dihydropteroate synthase: GSUB_12395.
6-Hydroxymethyl-7,8-dihydropterin diphosphate => Dihydropteroate. 6-Hydroxymethyl-7,8-dihydropterin diphosphate + 4-Aminobenzoate <=> Diphosphate + Dihydropteroate (R03067, EC 2.5.1.15). Catalysed by dihydropteroate synthase: GSUB_12395.
Dihydropteroate => Dihydrofolate. ATP + Dihydropteroate + L-Glutamate <=> ADP + Orthophosphate + Dihydrofolate (R02237, EC 6.3.2.12, 6.3.2.17). Catalysed by dihydrofolate synthase / folylpolyglutamate synthase: GSUB_12450.
Dihydrofolate <=> Tetrahydrofolate. Tetrahydrofolate + NAD+ <=> Dihydrofolate + NADH + H+ (R00936, EC 1.5.1.3). Catalysed by dihydrofolate reductase: GSUB_01900.
Dihydrofolate <=> Tetrahydrofolate. Tetrahydrofolate + NADP+ <=> Dihydrofolate + NADPH + H+ (R00939, EC 1.5.1.3). Catalysed by dihydrofolate reductase: GSUB_01900.
UDP-glucose => UDP-glucuronate. UDP-glucose + H2O + 2 NAD+ <=> UDP-glucuronate + 2 NADH + 2 H+ (R00286, EC 1.1.1.22). Catalysed by UDPglucose 6-dehydrogenase: GSUB_10585.
O-Phospho-4-hydroxy-L-threonine => 2-Amino-3-oxo-4-phosphonooxybutyrate. O-Phospho-4-hydroxy-L-threonine + NAD+ <=> 2-Amino-3-oxo-4-phosphonooxybutyrate + NADH + H+ (R05681, EC 1.1.1.262). Catalysed by 4-hydroxythreonine-4-phosphate dehydrogenase: GSUB_15665.
2-Amino-3-oxo-4-phosphonooxybutyrate => 3-Amino-2-oxopropyl phosphate. 2-Amino-3-oxo-4-phosphonooxybutyrate <=> 3-Amino-2-oxopropyl phosphate + CO2 (R07406, EC 1.1.1.262). Catalysed by 4-hydroxythreonine-4-phosphate dehydrogenase: GSUB_15665.
3-Amino-2-oxopropyl phosphate => Pyridoxine phosphate. 3-Amino-2-oxopropyl phosphate + 1-Deoxy-D-xylulose 5-phosphate <=> Pyridoxine phosphate + Orthophosphate + 2 H2O (R05838, EC 2.6.99.2). Catalysed by pyridoxine 5-phosphate synthase: GSUB_12375.
GTP => (8S)-3',8-Cyclo-7,8-dihydroguanosine 5'-triphosphate. GTP + S-Adenosyl-L-methionine + Reduced acceptor <=> (8S)-3',8-Cyclo-7,8-dihydroguanosine 5'-triphosphate + 5'-Deoxyadenosine + L-Methionine + Acceptor (R09394, EC 4.1.99.22). Catalysed by GTP 3',8-cyclase: GSUB_14465.
(8S)-3',8-Cyclo-7,8-dihydroguanosine 5'-triphosphate => Precursor Z. (8S)-3',8-Cyclo-7,8-dihydroguanosine 5'-triphosphate + H2O <=> Precursor Z + Diphosphate (R11372, EC 4.6.1.17). Catalysed by cyclic pyranopterin monophosphate synthase: moaC (GSUB_14515).
Adenylated molybdopterin => Molybdoenzyme molybdenum cofactor. Adenylated molybdopterin + Molybdate <=> Molybdoenzyme molybdenum cofactor + AMP + H2O (R09735, EC 2.10.1.1). Catalysed by molybdopterin molybdotransferase: GSUB_01620, GSUB_05255.
8-Amino-7-(carboxyamino)nonanoate => Dethiobiotin. 8-Amino-7-(carboxyamino)nonanoate + ATP <=> Dethiobiotin + ADP + Orthophosphate (R12934, EC 6.3.3.3). Catalysed by dethiobiotin synthetase: GSUB_09025.
Fe-coproporphyrin III => Heme. Fe-coproporphyrin III + 2 S-Adenosyl-L-methionine <=> Heme + 2 CO2 + 2 5'-Deoxyadenosine + 2 L-Methionine (R12002, EC 1.3.98.6). Catalysed by AdoMet-dependent heme synthase: GSUB_03715.
L-Glutamate => gamma-L-Glutamyl-L-cysteine. ATP + L-Glutamate + L-Cysteine <=> ADP + Orthophosphate + gamma-L-Glutamyl-L-cysteine (R00894, EC 6.3.2.2). Catalysed by glutamate---cysteine ligase: GSUB_16385.
Phylloquinone => Phylloquinol. Phylloquinone + NADH + H+ <=> Phylloquinol + NAD+ (R03816, EC 1.6.5.2). Catalysed by NAD(P)H dehydrogenase (quinone): GSUB_04200, GSUB_09460.
GTP => 7,8-Dihydroneopterin 3'-triphosphate. GTP + H2O <=> 7,8-Dihydroneopterin 3'-triphosphate + Formate (R00424, EC 3.5.4.16). Catalysed by GTP cyclohydrolase IB: GSUB_00080.
7,8-Dihydroneopterin 3'-triphosphate => 6-Pyruvoyltetrahydropterin. 7,8-Dihydroneopterin 3'-triphosphate <=> 6-Pyruvoyltetrahydropterin + Triphosphate (R04286, EC 4.2.3.12). Catalysed by 6-pyruvoyltetrahydropterin/6-carboxytetrahydropterin synthase: GSUB_10270.
4-Methyl-5-(2-phosphooxyethyl)thiazole + 4-Amino-5-hydroxymethyl-2-methylpyrimidine diphosphate => Thiamin monophosphate. 4-Amino-5-hydroxymethyl-2-methylpyrimidine diphosphate + 4-Methyl-5-(2-phosphooxyethyl)thiazole <=> Diphosphate + Thiamin monophosphate (R03223, EC 2.5.1.3). Catalysed by thiamine-phosphate pyrophosphorylase: GSUB_11900; hydroxymethylpyrimidine kinase / phosphomethylpyrimidine kinase / thiamine-phosphate diphosphorylase: GSUB_13240.
Menaquinone => Menaquinol. Menaquinone + H+ + NADH <=> Menaquinol + NAD+ (R02964, EC 1.6.5.2). Catalysed by NAD(P)H dehydrogenase (quinone): GSUB_04200, GSUB_09460.
NAD+ => NADP+. ATP + NAD+ <=> ADP + NADP+ (R00104, EC 2.7.1.23). Catalysed by NAD+ kinase: GSUB_04470.
6-Hydroxymethyl-7,8-dihydropterin diphosphate => N-[(7,8-Dihydropterin-6-yl)methyl]-4-(beta-D-ribofuranosyl)aniline 5'-phosphate. 6-Hydroxymethyl-7,8-dihydropterin diphosphate + 4-(beta-D-Ribofuranosyl)aniline 5'-phosphate <=> N-[(7,8-Dihydropterin-6-yl)methyl]-4-(beta-D-ribofuranosyl)aniline 5'-phosphate + Diphosphate (R10339, EC 2.5.1.105). Catalysed by 7,8-dihydropterin-6-yl-methyl-4-(beta-D-ribofuranosyl)aminobenzene 5'-phosphate synthase: GSUB_08445.
Dihydrofolate <=> Folate. Dihydrofolate + NAD+ <=> Folate + NADH + H+ (R02235, EC 1.5.1.3). Catalysed by dihydrofolate reductase: GSUB_01900.
Folate => Tetrahydrofolate. Tetrahydrofolate + 2 NAD+ <=> Folate + 2 NADH + 2 H+ (R00937, EC 1.5.1.3). Catalysed by dihydrofolate reductase: GSUB_01900.
Tetrahydrofolate <=> THF-L-glutamate. ATP + Tetrahydrofolate + L-Glutamate <=> ADP + Orthophosphate + THF-L-glutamate (R00942, EC 6.3.2.17). Catalysed by dihydrofolate synthase / folylpolyglutamate synthase: GSUB_12450.
Folate => Tetrahydrofolate. Tetrahydrofolate + 2 NADP+ <=> Folate + 2 NADPH + 2 H+ (R00940, EC 1.5.1.3). Catalysed by dihydrofolate reductase: GSUB_01900.
Dihydrofolate <=> Folate. Dihydrofolate + NADP+ <=> Folate + NADPH + H+ (R02236, EC 1.5.1.3). Catalysed by dihydrofolate reductase: GSUB_01900.
UDP-glucuronate <=> UDP-D-galacturonate (R01385, EC 5.1.3.6). Catalysed by UDP-glucuronate 4-epimerase: GSUB_15430.
4-Amino-5-hydroxymethyl-2-methylpyrimidine => 4-Amino-2-methyl-5-(phosphooxymethyl)pyrimidine. ATP + 4-Amino-5-hydroxymethyl-2-methylpyrimidine <=> ADP + 4-Amino-2-methyl-5-(phosphooxymethyl)pyrimidine (R03471, EC 2.7.1.49). Catalysed by hydroxymethylpyrimidine kinase / phosphomethylpyrimidine kinase / thiamine-phosphate diphosphorylase: GSUB_13240.
Enzyme N6-(dihydrolipoyl)lysine <=> Enzyme N6-(lipoyl)lysine. Enzyme N6-(dihydrolipoyl)lysine + NAD+ <=> Enzyme N6-(lipoyl)lysine + NADH + H+ (R07618, EC 1.8.1.4). Catalysed by dihydrolipoyl dehydrogenase: GSUB_12350.
L-Methionine => S-Adenosyl-L-methionine. Orthophosphate + Diphosphate + S-Adenosyl-L-methionine <=> ATP + L-Methionine + H2O (R00177, EC 2.5.1.6). Catalysed by S-adenosylmethionine synthetase: GSUB_11010.
Nicotinate => Nicotinate D-ribonucleotide. Nicotinate D-ribonucleotide + Diphosphate + ADP + Orthophosphate <=> Nicotinate + 5-Phospho-alpha-D-ribose 1-diphosphate + ATP + H2O + H+ (R01724, EC 6.3.4.21). Catalysed by nicotinate phosphoribosyltransferase: GSUB_05830.
Cob(I)alamin => Cobamide coenzyme. ATP + Cob(I)alamin <=> Triphosphate + Cobamide coenzyme (R01492, EC 2.5.1.17). Catalysed by cob(I)alamin adenosyltransferase: GSUB_01445, GSUB_09555, GSUB_13975.
L-Cysteine => [Enzyme]-S-sulfanylcysteine. [Enzyme]-cysteine + L-Cysteine <=> [Enzyme]-S-sulfanylcysteine + L-Alanine (R07460, EC 2.8.1.7). Catalysed by cysteine desulfurase: GSUB_11465.
7,8-Dihydrobiopterin => Tetrahydrobiopterin. Tetrahydrobiopterin + NADP+ <=> 7,8-Dihydrobiopterin + NADPH + H+ (R11765, EC 1.5.1.3). Catalysed by dihydrofolate reductase: GSUB_01900.
THF-polyglutamate <=> THF-polyglutamate. ATP + THF-polyglutamate(n) + L-Glutamate <=> ADP + Orthophosphate + THF-polyglutamate(n+1) (R04241, EC 6.3.2.17). Catalysed by dihydrofolate synthase / folylpolyglutamate synthase: GSUB_12450.

[Other genes on the map]
GSUB_01810: hypothetical protein [K00950; EC 2.7.6.3]

[Modules complete in this genome]
Adenine ribonucleotide biosynthesis, IMP => ADP,ATP (M00049)
Pyrimidine ribonucleotide biosynthesis, UMP => UDP/UTP,CDP/CTP (M00052)
NAD biosynthesis, aspartate => quinolinate => NAD (M00115)
Coenzyme A biosynthesis, pantothenate => CoA (M00120)
Siroheme biosynthesis, glutamyl-tRNA => siroheme (M00846)
